KBase model GCF_000014585.1: Pyruvate metabolism
Organism: Synechococcus sp. CC9311
5 reactions and 5 genes.
The model file names no subsystems; reactions are grouped by the subsystem or pathway that their identifiers have in BiGG, VMH, KEGG or MetaCyc, so a group may be only a fragment of its pathway.

1. (S)-Malate:(acceptor) oxidoreductase (rxn00935_c0), EC 1.1.5.4
   FAD + H+ + L-Malate <-> Oxaloacetate + FADH2  (cytosol)
   Genes: SYNC_RS03115

2. phosphate:oxaloacetate carboxy-lyase (adding phosphate;phosphoenolpyruvate-forming) (rxn00251_c0), EC 4.1.1.31
   Phosphate + Oxaloacetate + H+ <-> H2O + CO2 + Phosphoenolpyruvate  (cytosol)
   Genes: SYNC_RS02220

3. Acetyl phosphate phosphohydrolase (rxn00227_c0), EC 3.6.1.7
   H2O + Acetylphosphate -> Phosphate + Acetate + H+  (cytosol)
   Genes: SYNC_RS04675

4. (R)-S-Lactoylglutathione hydrolase (rxn01274_c0), EC 3.1.2.6
   H2O + (R)-S-Lactoylglutathione -> GSH + H+ + D-Lactate  (cytosol)
   Genes: SYNC_RS08945

5. (R)-S-Lactoylglutathione methylglyoxal-lyase (isomerizing) (rxn01834_c0), EC 4.4.1.5
   (R)-S-Lactoylglutathione <-> GSH + 2-Oxopropanal  (cytosol)
   Genes: SYNC_RS12555

Genes: SYNC_RS03115, SYNC_RS02220, SYNC_RS04675, SYNC_RS08945, SYNC_RS12555